Lreu_ra_ke (Lactobacillus_reuteri_MM41A_GEM): Pyruvate metabolism
Organism: Limosilactobacillus reuteri
21 reactions and 30 genes.

- NAD+ + CoA + Acetaldehyde ⇌ NADH + Acetyl-CoA + H+ in the unknownCompartment1. acetaldehyde:NAD+ oxidoreductase (CoA-acetylating), encoded by MBLCLPDI_00350. Included by getKEGGModelFromOrganism (using HMMs)
- Orthophosphate + Acetyl-CoA ⇌ CoA + Acetyl phosphate in the unknownCompartment1. acetyl-CoA:phosphate acetyltransferase, encoded by MBLCLPDI_00439. Included by getKEGGModelFromOrganism (using HMMs)
- Oxygen + Orthophosphate + Pyruvate ⇌ CO2 + Hydrogen peroxide + Acetyl phosphate in the unknownCompartment1. Pyruvate:oxygen 2-oxidoreductase (phosphorylating), encoded by MBLCLPDI_00138. Included by getKEGGModelFromOrganism (using HMMs)
- ATP + Acetate ⇌ ADP + Acetyl phosphate in the unknownCompartment1. ATP:acetate phosphotransferase, encoded by MBLCLPDI_00611 or MBLCLPDI_01889. Included by getKEGGModelFromOrganism (using HMMs)
- 2 Acetyl-CoA ⇌ CoA + Acetoacetyl-CoA in the unknownCompartment1. Acetyl-CoA:acetyl-CoA C-acetyltransferase, encoded by MBLCLPDI_00057. Included by getKEGGModelFromOrganism (using HMMs)
- ATP + Acetyl-CoA + HCO3- ⇌ ADP + Orthophosphate + Malonyl-CoA in the unknownCompartment1. acetyl-CoA:carbon-dioxide ligase (ADP-forming), encoded by MBLCLPDI_01080 or MBLCLPDI_01078 or MBLCLPDI_01079. Included by getKEGGModelFromOrganism (using HMMs)
- Acetyl-CoA + Enzyme N6-(dihydrolipoyl)lysine ⇌ CoA + [Dihydrolipoyllysine-residue acetyltransferase] S-acetyldihydrolipoyllysine in the unknownCompartment1. acetyl-CoA:enzyme N6-(dihydrolipoyl)lysine S-acetyltransferase, encoded by MBLCLPDI_00715. Included by getKEGGModelFromOrganism (using HMMs)
- 2-(alpha-Hydroxyethyl)thiamine diphosphate + Enzyme N6-(lipoyl)lysine ⇌ Thiamin diphosphate + [Dihydrolipoyllysine-residue acetyltransferase] S-acetyldihydrolipoyllysine in the unknownCompartment1. 2-(alpha-Hydroxyethyl)thiamine diphosphate:lipoamide, encoded by MBLCLPDI_00713 or MBLCLPDI_00714. Included by getKEGGModelFromOrganism (using HMMs)
- Pyruvate + Thiamin diphosphate → CO2 + 2-(alpha-Hydroxyethyl)thiamine diphosphate in the unknownCompartment1. pyruvate:thiamin diphosphate acetaldehydetransferase (decarboxylating), encoded by MBLCLPDI_00138 or MBLCLPDI_00713 or MBLCLPDI_00714. Included by getKEGGModelFromOrganism (using HMMs)
- NAD+ + (S)-Malate ⇌ NADH + Oxaloacetate + H+ in the unknownCompartment1. (S)-malate:NAD+ oxidoreductase, encoded by MBLCLPDI_01407 or MBLCLPDI_02068. Included by getKEGGModelFromOrganism (using HMMs)
- ATP + Pyruvate + HCO3- ⇌ ADP + Orthophosphate + Oxaloacetate in the unknownCompartment1. Pyruvate:carbon-dioxide ligase (ADP-forming), encoded by MBLCLPDI_01080. Included by getKEGGModelFromOrganism (using HMMs)
- NAD+ + (R)-Lactate ⇌ NADH + Pyruvate + H+ in the unknownCompartment1. (R)-Lactate:NAD+ oxidoreductase, encoded by MBLCLPDI_01787 or MBLCLPDI_00768 or MBLCLPDI_01848 or MBLCLPDI_00047. Included by getKEGGModelFromOrganism (using HMMs)
- H2O + ATP + Pyruvate ⇌ Orthophosphate + AMP + Phosphoenolpyruvate in the unknownCompartment1. ATP:pyruvate,water phosphotransferase, encoded by MBLCLPDI_00506 or MBLCLPDI_01475. Included by getKEGGModelFromOrganism (using HMMs)
- ATP + Pyruvate ⇌ ADP + Phosphoenolpyruvate in the unknownCompartment1. ATP:pyruvate 2-O-phosphotransferase, encoded by MBLCLPDI_00839. Included by getKEGGModelFromOrganism (using HMMs)
- ATP + Orthophosphate + Pyruvate ⇌ Diphosphate + AMP + Phosphoenolpyruvate in the unknownCompartment1. ATP:pyruvate,phosphate phosphotransferase, encoded by MBLCLPDI_00506. Included by getKEGGModelFromOrganism (using HMMs)
- Pyruvate + Nucleoside triphosphate ⇌ Phosphoenolpyruvate + NDP in the unknownCompartment1. NTP:pyruvate O2-phosphotransferase, encoded by MBLCLPDI_00839. Included by getKEGGModelFromOrganism (using HMMs)
- NAD+ + (S)-Lactate ⇌ NADH + Pyruvate + H+ in the unknownCompartment1. (S)-Lactate:NAD+ oxidoreductase, encoded by MBLCLPDI_00803 or MBLCLPDI_00993 or MBLCLPDI_01407 or MBLCLPDI_00210 or MBLCLPDI_02068. Included by getKEGGModelFromOrganism (using HMMs)
- (S)-Malate ⇌ H2O + Fumarate in the unknownCompartment1. (S)-malate hydro-lyase (fumarate-forming), encoded by MBLCLPDI_01689. Included by getKEGGModelFromOrganism (using HMMs)
- Succinate + Quinone ⇌ Fumarate + Hydroquinone (C15603) in the unknownCompartment1. succinate:quinone oxidoreductase, encoded by MBLCLPDI_01688. Included by getKEGGModelFromOrganism (using HMMs)
- NAD+ + Enzyme N6-(dihydrolipoyl)lysine ⇌ NADH + H+ + Enzyme N6-(lipoyl)lysine in the unknownCompartment1. enzyme N6-(dihydrolipoyl)lysine:NAD+ oxidoreductase, encoded by MBLCLPDI_00716 or MBLCLPDI_00191 or MBLCLPDI_01561. Included by getKEGGModelFromOrganism (using HMMs)
- (S)-Malate ⇌ CO2 + (S)-Lactate in the unknownCompartment1. (S)-malate carboxy-lyase, encoded by MBLCLPDI_01690. Included by getKEGGModelFromOrganism (using HMMs)